Pathway: Phenazine biosynthesis - Halomonas sp. A3H3
KEGG pathway haah00405
Organism: Halomonas sp. A3H3 (Prokaryotes > Bacteria > other Gammaproteobacteria > Halomonas)
Derived from the reference map by orthology, which does not show that the pathway is active here.
Only part of this genome's gene assignments is listed here.
Class: Metabolism > Biosynthesis of other secondary metabolites

[Reactions]
* Chorismate => Anthranilate. Chorismate + L-Glutamine <=> Anthranilate + Pyruvate + L-Glutamate (R00986, EC 4.1.3.27). Catalysed by anthranilate synthase component I: trpE (HALA3H3_930008); anthranilate synthase component II: trpG (HALA3H3_790065), trpG (HALA3H3_930009).
